# Monobactam biosynthesis - Campylobacter jejuni subsp. jejuni 00-2426
KEGG pathway cjej00261
Organism: Campylobacter jejuni subsp. jejuni 00-2426 (Prokaryotes > Bacteria > Campylobacterota > Campylobacter)
Projected from a reference pathway through KEGG orthologs, so not all of it need apply to this organism.
Class: Metabolism > Biosynthesis of other secondary metabolites

Monobactams are beta-lactam antibiotics containing a monocyclic beta-lactam nucleus, which is structurally different from penicillin and cephalosporin core structures with another fused ring. This diagram shows biosynthesis of nocardicin A, a naturally occurring monobactam, via the pentapeptide formed by condensation of L-4-hydroxyphenylglycine (L-pHPG), L-arginine and L-serine. Other naturally occurring monobactams are also shown but the biosynthetic pathway is not yet fully characterized. Sulfazecin and other 3-aminomonobactamic acid derivatives are derived from serine or threonine, and tabtoxinine-beta-lactam is a phytotoxin. Aztreonam, a synthetic monobactam originally isolated as SQ 26,180 from Chromobacterium violaceum, is the first clinically used monobactam.

Reactions:
L-Aspartate => 4-Phospho-L-aspartate. ATP + L-Aspartate <=> ADP + 4-Phospho-L-aspartate (R00480, EC 2.7.2.4). Catalysed by aspartate kinase: N564_00570.
Sulfate => Adenylyl sulfate. ATP + Sulfate <=> Diphosphate + Adenylyl sulfate (R00529, EC 2.7.7.4). Catalysed by sulfate adenylyltransferase: N564_01596.
Pyruvate + L-Aspartate 4-semialdehyde => (2S,4S)-4-Hydroxy-2,3,4,5-tetrahydrodipicolinate. L-Aspartate 4-semialdehyde + Pyruvate <=> (2S,4S)-4-Hydroxy-2,3,4,5-tetrahydrodipicolinate + H2O (R10147, EC 4.3.3.7). Catalysed by 4-hydroxy-tetrahydrodipicolinate synthase: N564_00785.
(2S,4S)-4-Hydroxy-2,3,4,5-tetrahydrodipicolinate => 2,3,4,5-Tetrahydrodipicolinate. 2,3,4,5-Tetrahydrodipicolinate + NAD+ + H2O <=> (2S,4S)-4-Hydroxy-2,3,4,5-tetrahydrodipicolinate + NADH + H+ (R04198, EC 1.17.1.8). Catalysed by 4-hydroxy-tetrahydrodipicolinate reductase: N564_00190.
(2S,4S)-4-Hydroxy-2,3,4,5-tetrahydrodipicolinate => 2,3,4,5-Tetrahydrodipicolinate. 2,3,4,5-Tetrahydrodipicolinate + NADP+ + H2O <=> (2S,4S)-4-Hydroxy-2,3,4,5-tetrahydrodipicolinate + NADPH + H+ (R04199, EC 1.17.1.8). Catalysed by 4-hydroxy-tetrahydrodipicolinate reductase: N564_00190.

Other genes on the map:
N564_00990: aspartate-semialdehyde dehydrogenase [K00133; EC 1.2.1.11]
